Porphyrin and chlorophyll metabolism in Mycobacterium avium subsp paratuberculosis JQ5
Subsystem of AGORA2 Mycobacterium avium subsp paratuberculosis JQ5, a genome-scale metabolic model of Mycobacterium avium subsp paratuberculosis JQ5, version 2.01. It holds 3 reactions and 2 genes.
Reactions are grouped by the subsystem they have in other AGORA2 strains.

1. magnesium-protoporphyrin-IX 13-monomethyl ester,NADPH:oxygen oxidoreductase (hydroxylating)
   H+ + Mg-Protoporphyrin IX 13-monomethyl ester + NADPH + O2 => H2O + 13(1)-Hydroxy-Mg-protoporphyrin IX 13-monomethyl ester + NADP+  (cytoplasm)
   Genes: WP_003878366.1 or WP_003874937.1

2. magnesium-protoporphyrin-IX 13-monomethyl ester,NADPH:oxygen oxidoreductase (hydroxylating)
   H+ + 13(1)-Hydroxy-Mg-protoporphyrin IX 13-monomethyl ester + NADPH + O2 => 2 H2O + NADP+ + 13(1)-Oxo-Mg-protoporphyrin IX 13-monomethyl ester  (cytoplasm)
   Genes: WP_003878366.1 or WP_003874937.1

3. magnesium-protoporphyrin-IX 13-monomethyl ester,NADPH:oxygen oxidoreductase (hydroxylating)
   H+ + NADPH + O2 + 13(1)-Oxo-Mg-protoporphyrin IX 13-monomethyl ester => Divinylprotochlorophyllide + 2 H2O + NADP+  (cytoplasm)
   Genes: WP_003878366.1 or WP_003874937.1